One subsystem of blankName (QuantitativeBiology/ai-hackathon-humangem), a genome-scale metabolic model of Homo sapiens: 441 reactions and 70 genes (part 3 of 3).

reaction | equation | compartment | EC | gene rule | PMID
MAR03479 | 3(S)-hydroxy-tetracosa-12,15,18,21-all-cis-tetraenoyl-CoA <=> H2O + 2-trans-9,12,15,18-all-cis-tetracosapentaenoyl-CoA | endoplasmic reticulum | - | ELOVL1 | 10970790
MAR03442 | H+ + NADPH + 2-trans-9,12,15,18-all-cis-tetracosapentaenoyl-CoA <=> (9Z,12Z,15Z,18Z)-tetracosatetraenoyl-CoA + NADP+ | endoplasmic reticulum | - | ELOVL1 | 10970790
MAR03535 | 3(S)-hydroxy-tetracosa-12,15,18,21-all-cis-tetraenoyl-CoA <=> H2O + trans,cis,cis,cis,cis-2,12,15,18,21-tetracosapentaenoyl-CoA | endoplasmic reticulum | - | ELOVL1 | 10970790
MAR03507 | H+ + NADPH + trans,cis,cis,cis,cis-2,12,15,18,21-tetracosapentaenoyl-CoA <=> 12,15,18,21-tetracosatetraenoyl-CoA + NADP+ | endoplasmic reticulum | - | ELOVL1 | 10970790
MAR03404 | (5Z,8Z,11Z,14Z,17Z)-eicosapentaenoyl-CoA + H+ + malonyl-CoA => CO2 + CoA + 3-oxo-docosa-7,10,13,16,19-all-cis-pentaenoyl-CoA | endoplasmic reticulum | 1.2.1.48 | ELOVL5 or ELOVL1 or ELOVL6 or ELOVL2 | 10970790
MAR03405 | H+ + NADPH + 3-oxo-docosa-7,10,13,16,19-all-cis-pentaenoyl-CoA <=> NADP+ + 3(S)-hydroxy-docosa-7,10,13,16,19-all-cis-pentaenoyl-CoA | endoplasmic reticulum | 6.2.1.24 | ELOVL1 | 10970790
MAR03410 | 3(S)-hydroxy-docosa-7,10,13,16,19-all-cis-pentaenoyl-CoA <=> H2O + 2-trans-7,10,13,16,19-all-cis-docosahexaenoyl-CoA | endoplasmic reticulum | 1.2.1.48 | ELOVL1 | 10970790
MAR03403 | H+ + NADPH + 2-trans-7,10,13,16,19-all-cis-docosahexaenoyl-CoA <=> (7Z,10Z,13Z,16Z,19Z)-docosapentaenoyl-CoA + NADP+ | endoplasmic reticulum | 1.14.11.18 | ELOVL1 | 10970790
MAR03415 | (7Z,10Z,13Z,16Z,19Z)-docosapentaenoyl-CoA + H+ + malonyl-CoA => CO2 + CoA + 3-oxo-all-cis-6,9,12,15,18-tetracosapentaenoyl-CoA | endoplasmic reticulum | 1.1.1.35 | ELOVL5 or ELOVL1 or ELOVL6 or ELOVL2 | 10970790
MAR03417 | H+ + NADPH + 3-oxo-all-cis-6,9,12,15,18-tetracosapentaenoyl-CoA <=> NADP+ + 3(S)-hydroxy-tetracosa-9,12,15,18,21-all-cis-pentaenoyl-CoA | endoplasmic reticulum | 1.3.3.6 | ELOVL1 | 10970790
MAR03418 | 3(S)-hydroxy-tetracosa-9,12,15,18,21-all-cis-pentaenoyl-CoA <=> H2O + 2-trans-9,12,15,18,21-all-cis-tetracosahexaenoyl-CoA | endoplasmic reticulum | 4.2.1.17 | ELOVL1 | 10970790
MAR03412 | H+ + NADPH + 2-trans-9,12,15,18,21-all-cis-tetracosahexaenoyl-CoA <=> NADP+ + Tetracosa-9,12,15,18,21-All-Cis-Pentaenoyl Coenzyme A | endoplasmic reticulum | - | ELOVL1 | 10970790
MAR03437 | (4Z,7Z,10Z,13Z,16Z,19Z)-docosahexaenoyl-CoA + 3 H+ + NADPH <=> (7Z,10Z,13Z,16Z)-docosatetraenoyl-CoA + NADP+ | cytosol | - | - | 10970790
MAR03439 | (7Z,10Z,13Z,16Z)-docosatetraenoyl-CoA + malonyl-CoA => CO2 + CoA + H+ + 3-oxo-all-cis-6,9,12,15,18-tetracosapentaenoyl-CoA | cytosol | - | ELOVL5 or ELOVL4 or ELOVL6 or ELOVL2 | 10970790
MAR03438 | (4Z,7Z,10Z,13Z,16Z,19Z)-docosahexaenoyl-CoA + 3 H+ + NADPH <=> (7Z,10Z,13Z,16Z)-docosatetraenoyl-CoA + NADP+ | endoplasmic reticulum | - | ELOVL1 | 10970790
MAR03440 | (7Z,10Z,13Z,16Z)-docosatetraenoyl-CoA + malonyl-CoA => CO2 + CoA + H+ + 3-oxo-all-cis-6,9,12,15,18-tetracosapentaenoyl-CoA | endoplasmic reticulum | 1.1.1.50 | ELOVL5 or ELOVL1 or ELOVL6 or ELOVL2 | 10970790
MAR03443 | arachidonyl-CoA + H+ + malonyl-CoA => CO2 + CoA + 3-oxo-docosa-7,10,13,16-all-cis-tetraenoyl-CoA | endoplasmic reticulum | 1.1.1.145 | ELOVL5 or ELOVL1 or ELOVL6 or ELOVL2 | 10970790
MAR03451 | H+ + NADPH + 3-oxo-docosa-7,10,13,16-all-cis-tetraenoyl-CoA <=> NADP+ + 3(S)-hydroxy-docosa-7,10,13,16-all-cis-tetraenoyl-CoA | endoplasmic reticulum | - | ELOVL1 | 10970790
MAR03465 | 3(S)-hydroxy-docosa-7,10,13,16-all-cis-tetraenoyl-CoA <=> H2O + (2E,7Z,10Z,13Z,16Z)-docosapentaenoyl-CoA | endoplasmic reticulum | - | ELOVL1 | 10970790
MAR03485 | H+ + linoleoyl-CoA + malonyl-CoA => CO2 + CoA + 3-oxoeicosa-cis,cis-11,14-dienoyl-CoA | endoplasmic reticulum | - | ELOVL5 or ELOVL1 or ELOVL6 or ELOVL2 | 10970790
MAR03487 | H+ + NADPH + 3-oxoeicosa-cis,cis-11,14-dienoyl-CoA <=> NADP+ + (3S)-hydroxy-eicosa-cis,cis-11,14-dienoyl-CoA | endoplasmic reticulum | - | ELOVL1 | 10970790
MAR03490 | (3S)-hydroxy-eicosa-cis,cis-11,14-dienoyl-CoA <=> H2O + trans,cis,cis-2,11,14-eicosatrienoyl-CoA | endoplasmic reticulum | - | ELOVL1 | 10970790
MAR03492 | H+ + NADPH + trans,cis,cis-2,11,14-eicosatrienoyl-CoA <=> (11Z,14Z)-eicosadienoyl-CoA + NADP+ | endoplasmic reticulum | - | ELOVL1 | 10970790
Enoyl Coenzyme A Hydratase | 3alpha,7alpha,12alpha-trihydroxy-5beta-cholest-24-enoyl-CoA + H2O <=> 24(R),25(R)-Varanoyl Coenzyme A | peroxisome | 4.2.1.17 | EHHADH | 10709654
3-Hydroxyacyl Coenzyme A Dehydrogenase | NAD+ + 24(R),25(R)-Varanoyl Coenzyme A <=> 3alpha,7alpha,12alpha-trihydroxy-5beta-24-oxocholestanoyl-CoA + H+ + NADH | peroxisome | 1.1.1.35 | EHHADH or HSD17B4 | 10709654
3-Hydroxyacyl Coenzyme A Dehydrogenase | NAD+ + 24(R),25(R)-Varanoyl Coenzyme A <=> H+ + NADH + 24-Oxo-25(R)-Trihydroxycoprostanoyl Coenzyme A | cytosol | 1.1.1.35 | - | 10709654
Acyl Coenzyme A Oxidase | FAD + Cis-6-Dodecenoyl Coenzyme A => FADH2 + trans,cis-lauro-2,6-dienoyl-CoA | peroxisome | 1.3.3.6 | ACOX3 or ACOX1 or ACOX2 | 11356164, 7775433
Acyl Coenzyme A Oxidase | 4-cis-decenoyl-CoA + O2 => 2-trans-4-cis-decadienoyl-CoA + H2O2 | mitochondria | 1.3.3.6 | ACOX1 | 11356164, 7775433
Reduction (C10:2->C10:1), Mitochondrial | 2-trans-4-cis-decadienoyl-CoA + H+ + NADPH => NADP+ + trans-3-decenoyl-CoA | mitochondria | - | DECR1 | 7818482
Transport of 2-Methylcrotonoyl Coenzyme A into Cytosol | tiglyl-CoA [mitochondria] <=> tiglyl-CoA [cytosol] | several | - | DBI | 20511713, 11859412, 16908521, 8001684
Transport of (R)-3-Hydroxybutanoyl Coenzyme A into Cytosol | (R)-3-hydroxybutanoyl-CoA [mitochondria] <=> (R)-3-hydroxybutanoyl-CoA [cytosol] | several | - | DBI | 20511713, 11859412, 16908521, 8001684
Transport of Decanoate (N-C10:0) into the E.R. by Diffusion | decanoic acid [cytosol] <=> decanoic acid [endoplasmic reticulum] | several | - | - | 20086080, 16829065, 19801636, 10446294
Fatty Acid Omega Oxidation (Mc10->W-Ohmc10), Endoplasmatic Reticulum | H+ + NADPH + O2 + decanoic acid => H2O + NADP+ + W-Hydroxydecanoicacid | endoplasmic reticulum | - | CYP4F2 and CYP4F3 | 8596483
Transport of W-Hydroxydecanoic Acid by Diffusion | W-Hydroxydecanoicacid [endoplasmic reticulum] <=> W-Hydroxydecanoicacid [cytosol] | several | - | - | 10331655, 11478366
Fatty Acid Omega Oxidation (W-Ohmc10->Dc10) | H2O + 2 NAD+ + W-Hydroxydecanoicacid => 3 H+ + 2 NADH + Sebacicacid | cytosol | - | ALDH3A2 and ADH5 | -
Activation of Sebacic Acidd | ATP + CoA + Sebacicacid => AMP + PPi + Sebacoyl Coenzyme A | cytosol | - | - | 16103133
Transport of Sebacic Acid into Cytosol (Diffusion) | Sebacicacid [peroxisome] <=> Sebacicacid [cytosol] | several | - | - | 20086080, 16829065, 19801636, 10446294
Absorption Or Uptake of 13-Docosenoic Acid into Cells | ATP [cytosol] + cis-erucic acid [extracellular] + CoA [cytosol] => AMP [cytosol] + PPi [cytosol] + 13-Docosenoyl Coenzyme A [cytosol] | several | - | SLC27A5 or SLC27A6 or SLC27A1 or SLC27A2 or SLC27A3 or SLC27A4 | 16868315, 17901542, 16357361, 17495600
Transport of Docosanoic Acid by Diffusion | behenic acid [cytosol] <=> behenic acid [endoplasmic reticulum] | several | - | - | 10331655, 11478365
Fatty Acid Omega Oxidation by Hydroxylases (C22->C22Dc), Endoplasmatic Reticulum | behenic acid + 2 H+ + 3 NADPH + 3 O2 => 4 H2O + 3 NADP+ + Docosanedioicacid | endoplasmic reticulum | - | CYP4F2 and CYP4F3 | 15716582, 19783438
Transport of Docosanedioic Acid by Diffusion | Docosanedioicacid [endoplasmic reticulum] <=> Docosanedioicacid [cytosol] | several | - | - | 10331655, 11478366
Excretion of Docosanedioic Acid | Docosanedioicacid [cytosol] <=> Docosanedioicacid [extracellular] | several | - | - | 15716582
Fatty Acid Omega Oxidation (C22->W-Ohc22), Endoplasmatic Reticulum | behenic acid + NADPH + O2 => H2O + NADP+ + W-Hydroxydocosanoicacid | endoplasmic reticulum | - | CYP4F2 and CYP4F3 | 15716582, 19783438
Transport of W-Hydroxydocosanoic Acid by Diffusion | W-Hydroxydocosanoicacid [endoplasmic reticulum] <=> W-Hydroxydocosanoicacid [cytosol] | several | - | - | 10331655, 11478366
Fatty Acid Omega Oxidation (W-Ohc22->C22Dc) | H2O + 2 NAD+ + W-Hydroxydocosanoicacid => 2 H+ + 2 NADH + Docosanedioicacid | cytosol | - | ALDH3A2 and ADH5 | 15716582
Fatty Acid Beta Oxidation (C10:1->C8:0), Peroxisomal | (2E)-decenoyl-CoA + CoA + H2O + NAD+ => acetyl-CoA + H+ + NADH + octanoyl-CoA | peroxisome | - | ACAA1 and EHHADH and HSD17B4 | 20558530
Fatty Acid Beta Xoidation (C12:1->C10), Peroxisomal | (2E)-dodecenoyl-CoA + CoA + H2O + NAD+ => acetyl-CoA + decanoyl-CoA + H+ + NADH | peroxisome | - | ACAA1 and EHHADH and HSD17B4 | 10709653, 11296696, 11330072, 16766224
Fatty Acid Omega Oxidation (C16->W-Ohc16), Endoplasmatic Reticulum | H+ + NADPH + O2 + palmitate => H2O + NADP+ + 16-hydroxyhexadecanoic acid | endoplasmic reticulum | - | CYP4F2 and CYP4F3 | 4703570, 9827430, 15060085
Transport of W-Hydroxypalmitic Acid by Diffusion | 16-hydroxyhexadecanoic acid [endoplasmic reticulum] <=> 16-hydroxyhexadecanoic acid [cytosol] | several | - | - | 10331655, 11478366
Fatty Acid Omega Oxidation (W-Ohc16->C16Dc) | 16-hydroxyhexadecanoic acid + H2O + 2 NAD+ => 3 H+ + 2 NADH + Hexadecanediocacid | cytosol | - | ALDH3A2 and ADH5 | 15060085, 4062873
Transport of Hexadecanedioc Acid by Diffusion | Hexadecanediocacid [cytosol] <=> Hexadecanediocacid [endoplasmic reticulum] | several | - | - | 10331655, 11478366
Fatty Acid Activation (C16Dc), Endoplasmatic Reticulum | ATP + CoA + Hexadecanediocacid => AMP + PPi + Hexadecanedioyl Coenzyme A | endoplasmic reticulum | - | ACSL5 | 15060085, 4062873
Transport of Hexadecanedioyl Coa | Hexadecanedioyl Coenzyme A [endoplasmic reticulum] <=> Hexadecanedioyl Coenzyme A [cytosol] | several | - | DBI | 20511713, 11859412, 16908521, 8001684
Transport of Hexadecanedioyl Coa | Hexadecanedioyl Coenzyme A [endoplasmic reticulum] => Hexadecanedioyl Coenzyme A [peroxisome] | several | - | DBI | 20511713, 11859412, 16908521, 8001684
Fatty Acid Beta Oxidation (C16Dc->C14Dc), Peroxisomal | CoA + FAD + H2O + NAD+ + Hexadecanedioyl Coenzyme A => acetyl-CoA + FADH2 + H+ + NADH + Tetradecanedioyl Coenzyme A | peroxisome | - | ACAA1 and EHHADH and HSD17B4 and ACOX1 | 15060085, 9827430
Fatty Acid Beta Oxidation (C14Dc->C12Dc), Peroxisomal | CoA + FAD + H2O + NAD+ + Tetradecanedioyl Coenzyme A => acetyl-CoA + FADH2 + H+ + NADH + Dodecanedioyl Coenzyme A | peroxisome | - | ACAA1 and EHHADH and HSD17B4 and ACOX1 | 15060085, 9827430, 12651823
Thioesterification of Dodecanedioyl Coenzyme A for Release into Cytosol | H2O + Dodecanedioyl Coenzyme A => CoA + H+ + Dodecanedioic Acid | peroxisome | - | ACOT8 | 15007068, 18538142, 16141203
Transport of Dodecanedioic Acid by Diffusion | Dodecanedioic Acid [peroxisome] <=> Dodecanedioic Acid [cytosol] | several | - | - | 20086080, 16829065, 19801636, 10446294
Activation of Dodecanedioic Acid | ATP + CoA + Dodecanedioic Acid => AMP + PPi + Dodecanedioyl Coenzyme A | cytosol | - | - | 16103133
Fatty Acid Beta Oxidation (C12Dc->C10Dc), Peroxisomal | CoA + FAD + H2O + NAD+ + Dodecanedioyl Coenzyme A => acetyl-CoA + FADH2 + H+ + NADH + Sebacoyl Coenzyme A | peroxisome | - | ACAA1 and EHHADH and HSD17B4 and ACOX1 | 15060085, 9827430, 20543534
Fatty Acid Beta Oxidation (C10Dc->C8Dc) | CoA + FAD + H2O + NAD+ + Sebacoyl Coenzyme A => acetyl-CoA + FADH2 + H+ + NADH + Suberyl Coenzyme A | peroxisome | - | ACAA1 and EHHADH and HSD17B4 and ACOX1 | 15060085, 9827430
Fatty Acid Beta Oxidation (C8Dc->C6Dc), Peroxisomal | CoA + FAD + H2O + NAD+ + Suberyl Coenzyme A => acetyl-CoA + FADH2 + H+ + NADH + Adipoyl Coenzyme A | peroxisome | - | ACAA1 and EHHADH and HSD17B4 and ACOX1 | 15060085, 9827430
Production of Adipoyl Carnitine | L-carnitine + Adipoyl Coenzyme A <=> CoA + Adipoyl Carnitine | peroxisome | - | CROT | 15060085, 18264800, 20560540
Thioesterification of Adipoyl Coenzyme A for Release into Cytosol | H2O + Adipoyl Coenzyme A => CoA + H+ + Adipic Acid | peroxisome | - | ACOT8 | 15007068, 18538142, 16141203
Transport into Cytosol (Diffusion) | Adipic Acid [peroxisome] <=> Adipic Acid [cytosol] | several | - | - | 20086080, 16829065, 19801636, 10446294
Activation of Adipic Acid for Formation of Adipoyl Carnitine | ATP + CoA + Adipic Acid => AMP + PPi + Adipoyl Coenzyme A | cytosol | - | - | 16103133
Fatty Acid Beta Oxidation (C6Dc->C4Dc), Peroxisomal | CoA + FAD + H2O + NAD+ + Adipoyl Coenzyme A => acetyl-CoA + FADH2 + H+ + NADH + succinyl-CoA | peroxisome | - | ACAA1 and EHHADH and HSD17B4 and ACOX1 | 15060085, 9827430
Production of Succinyl Carnitine | L-carnitine + succinyl-CoA <=> CoA + Succinyl Carnitine | peroxisome | - | CROT | 15060085, 18264800, 20560540
Thioesterification of Succinyl Coenzyme A for Release into Cytosol | H2O + succinyl-CoA => CoA + H+ + succinate | peroxisome | - | ACOT8 or ACOT4 | 15007068, 18538142, 16141203
Formation of 3-Hydroxy-Adipoyl Coa | FAD + H2O + Adipoyl Coenzyme A => FADH2 + 3-Hydroxy-Adipoyl Coenzyme A | peroxisome | 1.3.3.6, 4.2.1.17 | (EHHADH and ACOX1) or (ECH1 and ACOX1) | 2739576
Formation of 3-Hydroxy-Adipate | H2O + 3-Hydroxy-Adipoyl Coenzyme A => CoA + H+ + 3-Hydroxy-Adipate | peroxisome | - | - | 2739576
Thioesterification of Suberyl Coenzyme A for Release into Cytosol | H2O + Suberyl Coenzyme A => CoA + H+ + Suberic Acid | peroxisome | - | ACOT8 | 15007068, 18538142, 16141203
Transport of Suberic Acid into Cytosol (Diffusion) | Suberic Acid [peroxisome] <=> Suberic Acid [cytosol] | several | - | - | 20086080, 16829065, 19801636, 10446294
Activation of Suberic Acid for Formation of Suberyl Carnitine | ATP + CoA + Suberic Acid => AMP + PPi + Suberyl Coenzyme A | cytosol | - | - | 16103133
Production of Suberyl Carnitine | L-carnitine + Suberyl Coenzyme A <=> CoA + Suberyl Carnitine | peroxisome | - | CROT | 15060085, 18264800, 20560540
Formation of 3-Hydoxy-Suberyl Coa | FAD + H2O + Suberyl Coenzyme A => FADH2 + 3-Hydoxy-Suberyl Coenzyme A | peroxisome | 1.3.3.6, 4.2.1.17 | (EHHADH and ACOX1) or (ECH1 and ACOX1) | -
Formation of 3-Hydoxy-Suberic Acid | H2O + 3-Hydoxy-Suberyl Coenzyme A => CoA + H+ + 3-Hydoxy-Suberic Acid | peroxisome | - | - | -
Production of Sebacoyl Carnitine | L-carnitine + Sebacoyl Coenzyme A <=> CoA + Sebacoyl Carnitine | peroxisome | - | CROT | 15060085, 18264800, 20560540
Thioesterification of Sebacoylcoa for Release into Cytosol | H2O + Sebacoyl Coenzyme A => CoA + H+ + Sebacicacid | peroxisome | - | ACOT8 | 15007068, 18538142, 16141203
Formation of 3-Hydroxy-Sebacoyl Coa | FAD + H2O + Sebacoyl Coenzyme A => FADH2 + 3-Hydroxy-Sebacoyl Coenzyme A | peroxisome | 1.3.3.6, 4.2.1.17 | (EHHADH and ACOX1) or (ECH1 and ACOX1) | 8295400, 14708889, 1444166
Formation of 3-Hydroxy-Sebacic Acid | H2O + 3-Hydroxy-Sebacoyl Coenzyme A => CoA + H+ + 3-Hydroxy-Sebacic Acid | peroxisome | - | - | 8295400, 14708889, 1444166
Production of Dodecanedioyl Carnitine | L-carnitine + Dodecanedioyl Coenzyme A <=> CoA + Dodecanedioyl Carnitine | peroxisome | - | CROT | 15060085, 18264800, 20560540
Fatty Acid Beta Oxidation (C17->C15), Mitochondrial | CoA + FAD + H2O + heptadecanoyl-CoA + NAD+ => acetyl-CoA + FADH2 + H+ + NADH + pentadecanoyl-CoA | mitochondria | - | ACADVL and HADHA and HADHB | 18391478
Beta Oxidation of Long Chain Fatty Acid (Odd Chain) | 6 CoA + 6 FAD + 6 H2O + 6 NAD+ + pentadecanoyl-CoA => 6 acetyl-CoA + 6 FADH2 + 6 H+ + 6 NADH + propanoyl-CoA | mitochondria | 1.3.99.3 | ACADM or ACADS | 2565344
Fatty Acid Beta Oxidation (C15->C13), Mitochondrial | CoA + FAD + H2O + NAD+ + pentadecanoyl-CoA => acetyl-CoA + FADH2 + H+ + NADH + tridecanoyl-CoA | mitochondria | - | ACADVL and HADHA and HADHB | 18391478
Fatty Acid Beta Oxidation (C13->C11), Mitochondrial | CoA + FAD + H2O + NAD+ + tridecanoyl-CoA => acetyl-CoA + FADH2 + H+ + NADH + undecanoyl-CoA | mitochondria | - | ACADVL and HADHA and HADHB | 18391478
Fatty Acid Beta Oxidation (C11->C9), Mitochondrial | CoA + FAD + H2O + NAD+ + undecanoyl-CoA => acetyl-CoA + FADH2 + H+ + NADH + nonanoyl-CoA | mitochondria | - | ACADM and ECHS1 and HADH and ACAA2 | 18391478
Fatty Acid Beta Oxidation (C9->C7), Mitochondrial | CoA + FAD + H2O + NAD+ + nonanoyl-CoA => acetyl-CoA + FADH2 + H+ + heptanoyl-CoA + NADH | mitochondria | - | ACADM and ECHS1 and HADH and ACAA2 | 18391478
Fatty Acid Beta Oxidation (C7->C5), Mitochondrial | CoA + FAD + H2O + heptanoyl-CoA + NAD+ => acetyl-CoA + FADH2 + H+ + NADH + pentanoyl-CoA | mitochondria | - | ACADM and ECHS1 and HADH and ACAA2 | 18391478
Fatty Acid Beta Oxidation (C5->C3), Mitochondrial | CoA + FAD + H2O + NAD+ + pentanoyl-CoA => acetyl-CoA + FADH2 + H+ + NADH + propanoyl-CoA | mitochondria | - | ACADS and ECHS1 and HADH and ACAA2 | 10200137
Fatty Acid Beta Oxidation (C22:5->C22:6), Mitochondrial | (4Z,7Z,10Z,13Z,16Z)-docosapentaenoyl-CoA + FAD => FADH2 + 2,4,7,10,13,16-Docosahexenoyl Coenzyme A | mitochondria | - | ACADVL | 17374501
Fatty Acid Beta Oxidation (C22:6->C22:5), Mitochondrial | H+ + NADPH + 2,4,7,10,13,16-Docosahexenoyl Coenzyme A => NADP+ + 3,7,10,13,16-Docosapentenoyl Coenzyme A | mitochondria | - | DECR1 | 7818482
Isomerization (C22:5), Mitochondrial | 3,7,10,13,16-Docosapentenoyl Coenzyme A => 2,7,10,13,16-Docosapentenoyl Coenzyme A | mitochondria | - | ECI1 | 15351645
Fatty Acid Beta Oxidation (C22:5->C20:4), Mitochondrial | CoA + H2O + NAD+ + 2,7,10,13,16-Docosapentenoyl Coenzyme A => acetyl-CoA + H+ + NADH + 5,8,11,14-Eicosatetraenoyl Coenzyme A | mitochondria | - | HADHA and HADHB | 20195903, 20490924, 17143551
Fatty Acid Beta Oxidation (C20:4->C18:4), Mitochondrial | CoA + FAD + H2O + NAD+ + 5,8,11,14-Eicosatetraenoyl Coenzyme A => acetyl-CoA + FADH2 + H+ + NADH + 3,6,9,12-Octadecatetraenoyl Coenzyme A | mitochondria | - | ACADVL and HADHA and HADHB | 20195903, 20490924, 17143551
Isomerization of (C18:4), Mitochondrial | 3,6,9,12-Octadecatetraenoyl Coenzyme A => 2,6,9,12-Octadecatetraenoyl Coenzyme A | mitochondria | - | ECI1 | 15351645
Fatty Acid Beta Oxidation (C18:4->C16:3), Mitochondrial | CoA + H2O + NAD+ + 2,6,9,12-Octadecatetraenoyl Coenzyme A => (4Z,7Z,10Z)-hexadecatrienoyl-CoA + acetyl-CoA + H+ + NADH | mitochondria | - | HADHA and HADHB | 20195903, 20490924, 17143551
Fatty Acid Beta Oxidation (C22:6->C22:7), Mitochondrial | (4Z,7Z,10Z,13Z,16Z,19Z)-docosahexaenoyl-CoA + FAD => FADH2 + 2,4,7,10,13,16,19-Docosaheptenoyl Coenzyme A | mitochondria | - | ACADVL | 17374501
Fatty Acid Beta Oxidation (C22:7->C22:6), Mitochondrial | H+ + NADPH + 2,4,7,10,13,16,19-Docosaheptenoyl Coenzyme A => NADP+ + 3,7,10,13,16,19-Docosahexenoyl Coenzyme A | mitochondria | - | DECR1 | 7818482
Isomerization (C22:6), Mitochondrial | 3,7,10,13,16,19-Docosahexenoyl Coenzyme A => 2,7,10,13,16,19-Docosahexenoyl Coenzyme A | mitochondria | - | ECI1 | 15351645
Fatty Acid Beta Oxidation (C22:6->C20:5), Mitochondrial | CoA + H2O + NAD+ + 2,7,10,13,16,19-Docosahexenoyl Coenzyme A => acetyl-CoA + H+ + NADH + 5,8,11,14,17-Eicosapentenoyl Coenzyme A | mitochondria | - | ACADVL and HADHA and HADHB | 20195903, 20490924, 17143551
Fatty Acid Beta Oxidation (C20:5->C18:5), Mitochondrial | CoA + FAD + H2O + NAD+ + 5,8,11,14,17-Eicosapentenoyl Coenzyme A => acetyl-CoA + FADH2 + H+ + NADH + 3,6,9,12,15-Octadecapentenoyl Coenzyme A | mitochondria | - | ACADVL and HADHA and HADHB | 20195903, 20490924, 17143551
Isomerization (C18:5), Mitochondrial | 3,6,9,12,15-Octadecapentenoyl Coenzyme A => 2,6,9,12,15-Octadecapentenoyl Coenzyme A | mitochondria | - | ECI1 | 15351645
Fatty Acid Beta Oxidation (C18:5->C16:4), Mitochondrial | CoA + H2O + NAD+ + 2,6,9,12,15-Octadecapentenoyl Coenzyme A => acetyl-CoA + H+ + NADH + 4,7,10,13-Hexadecatetraenoyl Coenzyme A | mitochondria | - | ACADVL and HADHA and HADHB | 20195903, 20490924, 17143551
Hydrolysis of 5, 8, 11, 14, 17-Eicosapentenoylcoa to 5, 8, 11, 14, 17-Eicosapentenoic Acid | H2O + 5,8,11,14,17-Eicosapentenoyl Coenzyme A => CoA + H+ + 5,8,11,14,17-Eicosapentenoic Acid | mitochondria | 3.1.2.2 | ACOT7 or ACOT8 or ACOT13 or ACOT2 | 11755680
Fatty Acid Beta Oxidation (C24:1->C22:1), Peroxisomal | (15Z)-tetracosenoyl-CoA + CoA + FAD + H2O + NAD+ => acetyl-CoA + FADH2 + H+ + NADH + 13-Docosenoyl Coenzyme A | peroxisome | - | ACAA1 and EHHADH and HSD17B4 and ACOX1 | 20626744
Fatty Acid Beta Oxidation (C22:1->C20:1), Peroxisomal | CoA + FAD + H2O + NAD+ + 13-Docosenoyl Coenzyme A => acetyl-CoA + FADH2 + H+ + NADH + 11-Eicosenoyl Coenzyme A | peroxisome | - | ACAA1 and EHHADH and HSD17B4 and ACOX1 | 20626744
Fatty Acid Beta Xoidation (C20:1->C18:1), Peroxisomal | CoA + FAD + H2O + NAD+ + 11-Eicosenoyl Coenzyme A => acetyl-CoA + FADH2 + H+ + NADH + 9-Octadecenoyl Coenzyme A | peroxisome | - | ACAA1 and EHHADH and HSD17B4 and ACOX1 | 20626744, 3821403
Fatty Acid Beta Xoidation (C18:1->C16:1), Peroxisomal | CoA + FAD + H2O + NAD+ + 9-Octadecenoyl Coenzyme A => 7-hexadecenoyl-CoA + acetyl-CoA + FADH2 + H+ + NADH | peroxisome | - | ACAA1 and EHHADH and HSD17B4 and ACOX1 | 10709653, 11296696, 11330072, 16766224, 3821403
Fatty Acid Beta Xoidation (C16:1->C14:1), Peroxisomal | 7-hexadecenoyl-CoA + CoA + FAD + H2O + NAD+ => 5-tetradecenoyl-CoA + acetyl-CoA + FADH2 + H+ + NADH | peroxisome | - | ACAA1 and EHHADH and HSD17B4 and ACOX1 | 10709653, 11296696, 11330072, 16766224
Fatty Acid Beta Xoidation (C14:1->C12:1), Peroxisomal | 5-tetradecenoyl-CoA + CoA + FAD + H2O + NAD+ => (3Z)-dodecenoyl-CoA + acetyl-CoA + FADH2 + H+ + NADH | peroxisome | - | ACAA1 and EHHADH and HSD17B4 and ACOX1 | 10709653, 11296696, 11330072, 16766224
Fatty Acid Beta Oxidation (C5->C5Oh), Mitochondrial | 3-methylcrotonyl-CoA + H2O => 3-Hydroxyisovaleryl Coenzyme A | mitochondria | - | AUH | 8582058
Transport of 3-Hydroxyisovalerylcoa from Mitochondria into the Cytosol | 3-Hydroxyisovaleryl Coenzyme A [mitochondria] <=> 3-Hydroxyisovaleryl Coenzyme A [cytosol] | several | - | DBI | 20511713, 11859412, 16908521, 8001684
Fatty Acid Beta Oxidation (C9Br->C7Br), Mitochondrial | CoA + FAD + H2O + NAD+ + 4,8-Dimethylnonanoyl Coenzyme A => acetyl-CoA + FADH2 + H+ + NADH + 2,6-Dimethyl Heptanoyl Coenzyme A | mitochondria | - | - | 9469587, 9714723, 11591435
Fatty Acid Beta Oxidation Trans (C18:2->C16:2), Mitochondrial | (6Z,9Z)-octadecadienoyl-CoA + CoA + FAD + H2O + NAD+ => acetyl-CoA + FADH2 + H+ + NADH + Trans7,10-Hexadecadienoyl Coenzyme A | mitochondria | - | ACADVL and HADHA and HADHB | 20195903, 20490924, 17143551
Fatty Acid Beta Oxidation (C16:2->C16:2Oh), Mitochondrial | FAD + H2O + Trans7,10-Hexadecadienoyl Coenzyme A => FADH2 + 3-Hydroxy Trans7,10-Hexadecadienoyl Coenzyme A | mitochondria | - | ACADVL and HADHA | 21281499
Transport of 3-Hydroxy Trans7, 10-Hexadecadienoylcoa from Mitochondria into Cytosol | 3-Hydroxy Trans7,10-Hexadecadienoyl Coenzyme A [mitochondria] <=> 3-Hydroxy Trans7,10-Hexadecadienoyl Coenzyme A [cytosol] | several | - | DBI | 20511713, 11859412, 16908521, 8001684
Fatty Acid Beta Oxidation Trans (C16:2->C14:2), Mitochondrial | CoA + FAD + H2O + NAD+ + Trans7,10-Hexadecadienoyl Coenzyme A => acetyl-CoA + FADH2 + H+ + NADH + Trans5,8Tetradecadienoyl Coenzyme A | mitochondria | - | ACADVL and HADHA and HADHB | 20195903, 20490924, 17143551
Fatty Acid Beta Oxidation (C14:2->C14:2Oh), Mitochondrial | FAD + H2O + Trans5,8Tetradecadienoyl Coenzyme A => FADH2 + 3-Hydroxy Trans5,8Tetradecadienoyl Coenzyme A | mitochondria | - | ACADVL and HADHA | 21281499
Transport of 3-Hydroxytetradeca Dienoyl Coenzyme A from Mitochondria into Cytosol | 3-Hydroxy Trans5,8Tetradecadienoyl Coenzyme A [mitochondria] <=> 3-Hydroxy Trans5,8Tetradecadienoyl Coenzyme A [cytosol] | several | - | DBI | 20511713, 11859412, 16908521, 8001684
Fatty Acid Beta Oxidation Trans (C14:2->C12:2), Mitochondrial | CoA + FAD + H2O + NAD+ + Trans5,8Tetradecadienoyl Coenzyme A => acetyl-CoA + FADH2 + H+ + NADH + Trans3,6Dodecadienoyl Coenzyme A | mitochondria | - | ACADVL and HADHA and HADHB | 20195903, 20490924, 17143551
Isomerization Trans (C12:2), Mitochondrial | Trans3,6Dodecadienoyl Coenzyme A => Trans2,6Dodecadienoyl Coenzyme A | mitochondria | - | ECI1 | 15351645
Fatty Acid Beta Oxidation Trans (C12:2->C10:1), Mitochondrial | CoA + H2O + NAD+ + Trans2,6Dodecadienoyl Coenzyme A => acetyl-CoA + H+ + NADH + Trans4Decenoyl Coenzyme A | mitochondria | - | ECHS1 and HADH and ACAA2 | 20195903, 20490924, 17143551
Fatty Acid Beta Oxidation Trans (C10:1->C10:2), Mitochondrial | FAD + Trans4Decenoyl Coenzyme A => FADH2 + Cis2Trans4Decadienoyl Coenzyme A | mitochondria | - | ACADM | 15337167
Fatty Acid Beta Oxidation Trans (C10:2->C10:1), Mitochondrial | H+ + NADPH + Cis2Trans4Decadienoyl Coenzyme A => NADP+ + trans-3-decenoyl-CoA | mitochondria | - | DECR1 | 7818482
Hydrolysis of Trans7, 10-Hexadecadienoylcoa to 7Z, 10Z-Hexadecadienoic Acid | H2O + Trans7,10-Hexadecadienoyl Coenzyme A => CoA + H+ + 7Z,10Z-Hexadecadienoic Acid | mitochondria | 3.1.2.2 | ACOT7 or ACOT8 or ACOT13 or ACOT2 | 11755680
Transport of Glutaryl Coenzyme A from Mitochondria into Cytosol | glutaryl-CoA [mitochondria] <=> glutaryl-CoA [cytosol] | several | - | DBI | 20511713, 11859412, 16908521, 8001684
Transport of (S)-3-Hydroxydecanoyl Coenzyme A from Mitochondria into the Cytosol | (S)-hydroxydecanoyl-CoA [mitochondria] <=> (S)-hydroxydecanoyl-CoA [cytosol] | several | - | DBI | 20511713, 11859412, 16908521, 8001684
Transport of Isovaleryl Coenzyme A from Mitochondria into Cytosol | isovaleryl-CoA [mitochondria] => isovaleryl-CoA [cytosol] | several | - | DBI | 20511713, 11859412, 16908521, 8001684
Uptake of Vaccenic Acid | ATP [cytosol] + cis-vaccenic acid [extracellular] + CoA [cytosol] => AMP [cytosol] + PPi [cytosol] + 11-Octadecenoyl Coenzyme A [cytosol] | several | - | SLC27A5 or SLC27A6 or SLC27A1 or SLC27A2 or SLC27A3 or SLC27A4 | 16868315, 17901542, 16357361, 17495600
Activation of Succinate | ATP + CoA + succinate => AMP + PPi + succinyl-CoA | cytosol | - | - | 16103133
Acylcoa Hydrolase, Cis, Cis-11, 14-Eicosadienoyl Coenzyme A | (11Z,14Z)-eicosadienoyl-CoA + H2O => CoA + H+ + Cis,Cis-11,14-Eicosadienoic Acid | cytosol | 3.1.2.2 | - | -
Hydrolysis of Tetradecadienoyl Coenzyme A to Cis-5, 8-Tetradecadienoic Acid | H2O + Tetradecadienoyl Coenzyme A => CoA + H+ + Cia-5,8, Tetradecadienoic Acid | cytosol | 3.1.2.2 | - | -
Hydrolysis of Fatty Acyl Coenzyme A (14:1) | H2O + Tetradecenoyl Coenzyme A (N-C14:1) => (9E)-tetradecenoic acid + CoA + H+ | cytosol | - | ACOT1 | -
Hexanoyl-CoA hydrolase | H2O + hexanoyl-CoA => CoA + H+ + hexanoic acid | cytosol | 3.1.2.2 | ACOT12 | 8371066
Formation of 5-Hydroxy-Hexanoate | H+ + hexanoic acid + NADPH + O2 => H2O + NADP+ + 5-Hydroxyhexanoic Acid | cytosol | - | - | 8371066
Formation of 7-Hydroxy-Octanoate | H+ + NADPH + O2 + octanoic acid => H2O + NADP+ + 7-Hydroxy-Octanoate | cytosol | - | - | 8799296, 2094705
Formation of Ethylmalonyl Coa | butyryl-CoA + CO2 => H+ + Ethylmalonyl Coenzyme A | cytosol | - | - | 500826, 8283379, 22133302, 8725270
Formation of Ethylmalonic Acid | H2O + Ethylmalonyl Coenzyme A => CoA + H+ + Ethylmalonic Acid | cytosol | - | - | 500826, 8283379, 22133302, 8725270
Formation of Methyl-Succinyl Coa | Ethylmalonyl Coenzyme A => Methyl-Succinyl Coenzyme A | cytosol | 1.1.1.27 | - | 8799296, 2094705
Formation of Methyl-Succinate | H2O + Methyl-Succinyl Coenzyme A => CoA + H+ + Methyl-Succinate | cytosol | - | - | 8799296, 2094705
Dehydrogenation of Heptadecanoyl Coa | FAD + heptadecanoyl-CoA => FADH2 + Trans-Delta-2-Heptadecanoyl Coenzyme A | mitochondria | 1.3.8.8 | ACADL | -
Hydrolysis of Heptadecenoyl Coa | H2O + Trans-Delta-2-Heptadecanoyl Coenzyme A => CoA + H+ + Trans-Delta-2-Heptadecanoic Acid | mitochondria | 3.1.2.2 | ACOT7 or ACOT8 or ACOT13 or ACOT2 | 11755680
Hydrolysis of Trans, Cis, Cis-2, 11, 14-Eicosatrienoyl Coenzyme A to Trans, Cis, Cis-2, 11, 14-Eicosatrienoic Acid | H2O + trans,cis,cis-2,11,14-eicosatrienoyl-CoA => CoA + H+ + Trans,Cis,Cis-2,11,14-Eicosatrienoic Acid | cytosol | 3.1.2.2 | ACOT7 or ACOT13 or ACOT11 or ACOT1 | 11755680

Subsystem: Fatty acid oxidation